One subsystem of Path2Models BMID000000140233, a genome-scale metabolic model of Thauera sp. (strain MZ1T): 2 reactions and 6 genes.
The model assigns no subsystems; reactions are grouped by the KEGG pathway of their KEGG reaction, so a group may be only a fragment of its pathway. Arrows are two-way because the pipeline did not curate directions.

1. L-tyrosine:2-oxoglutarate aminotransferase, EC 2.6.1.1, 2.6.1.5, 2.6.1.57, 2.6.1.9
   2-oxoglutarate + L-tyrosine zwitterion <-> 3-(4-hydroxyphenyl)pyruvate + L-glutamate  (intracellular)
   Genes: Tmz1t_0905 or Tmz1t_3038 or Tmz1t_2439 or MetaCyc_GHEJ_2373_MONOMER
   KEGG R00734

2. Prephenate:NAD+ oxidoreductase(decarboxylating), EC 1.3.1.12, 1.3.1.43, 1.3.1.52
   prephenate + NAD(+) <-> NADH(2-) + CO(2) + 3-(4-hydroxyphenyl)pyruvate  (intracellular)
   Genes: Tmz1t_3037 or MetaCyc_GHEJ_2978_MONOMER
   KEGG R01728

Genes: Tmz1t_0905, Tmz1t_3038, Tmz1t_2439, MetaCyc_GHEJ_2373_MONOMER, Tmz1t_3037, MetaCyc_GHEJ_2978_MONOMER

Subsystem: Novobiocin biosynthesis